One carbon pool by folate in an organism or community that the file does not name
Subsystem of 1352.14893 (emmamglass/ProbioticsAndWomensHealth), a genome-scale metabolic model of an organism or community that the file does not name. It holds 12 reactions and 14 genes.
The model file names no subsystems; reactions are grouped by the subsystem or pathway that their identifiers have in BiGG, VMH, KEGG or MetaCyc, so a group may be only a fragment of its pathway.
The model names genes by KEGG entries, such as lpil:LIP_0154. These are probably homologs, not this organism's own genes.

1. 5-Formyltetrahydrofolate Cyclo-Ligase, EC 6.3.3.2
   5-Formyltetrahydrofolate + ATP -> ADP + Phosphate + 5-10-Methenyltetrahydrofolate  (cytosol)
   Genes: lpil:LIP_0154 or rum:CK1_06990 or lcn:C270_04450 or efc:EFAU004_01752

2. Methenyltetrahydrofolate Cyclohydrolase, EC 3.5.4.9
   H+ + 10-Formyltetrahydrofolate <-> 5-10-Methenyltetrahydrofolate + H2O  (cytosol)
   Genes: efc:EFAU004_00752

3. Methylenetetrahydrofolate Dehydrogenase (Nadp+), EC 1.5.1.5
   NADPH + 5-10-Methenyltetrahydrofolate <-> NADP + 5-10-Methylenetetrahydrofolate  (cytosol)
   Genes: efc:EFAU004_00752

4. N2-Formyl-N1-(5-phospho-D-ribosyl)glycinamide formyltransferase, EC 2.1.2.2
   2 H+ + Tetrahydrofolate + N-Formyl-GAR <-> H2O + 5-10-Methenyltetrahydrofolate + GAR  (cytosol)
   Genes: efc:EFAU004_01106

5. 5,6,7,8-Tetrahydrofolate:Nadp+ Oxidoreductase, EC 1.5.1.3
   Folate + 2 NADPH + 2 H+ <-> Tetrahydrofolate + 2 NADP  (cytosol)
   Genes: efc:EFAU004_01193 or efc:EFAU004_01757 or tmm:Tmari_1650

6. 5,6,7,8-tetrahydrofolate:NADP+ oxidoreductase, EC 1.5.1.3
   NADP + Tetrahydrofolate <-> NADPH + H+ + Dihydrofolate  (cytosol)
   Genes: efc:EFAU004_01193 or efc:EFAU004_01757 or tmm:Tmari_1650

7. Dihydrofolate:NAD+ oxidoreductase, EC 1.5.1.3
   Dihydrofolate + NAD <-> NADH + H+ + Folate  (cytosol)
   Genes: efc:EFAU004_01193 or efc:EFAU004_01757 or tmm:Tmari_1650

8. 5,6,7,8-Tetrahydrofolate:NAD+ oxidoreductase, EC 1.5.1.3
   2 NAD + Tetrahydrofolate <-> 2 NADH + 2 H+ + Folate  (cytosol)
   Genes: efc:EFAU004_01193 or efc:EFAU004_01757 or tmm:Tmari_1650

9. Dihydrofolate:NADP+ oxidoreductase, EC 1.5.1.3
   NADP + Dihydrofolate <-> NADPH + H+ + Folate  (cytosol)
   Genes: efc:EFAU004_01193 or efc:EFAU004_01757 or tmm:Tmari_1650

10. 5,6,7,8-Tetrahydrofolate:NAD+ oxidoreductase, EC 1.5.1.3
   NADH + H+ + Dihydrofolate <-> NAD + Tetrahydrofolate  (cytosol)
   Genes: efc:EFAU004_01193 or efc:EFAU004_01757 or tmm:Tmari_1650

11. 10-Formyltetrahydrofolate:L-methionyl-tRNA N-formyltransferase, EC 2.1.2.9
   10-Formyltetrahydrofolate + L-Methionyl-tRNA <-> N-Formylmethionyl-tRNA + H+ + Tetrahydrofolate  (cytosol)
   Genes: eat:EAT1b_2867 or efau:EFAU085_02706 or exm:U719_10860

12. Formate--Tetrahydrofolate Ligase, EC 6.3.4.3
   ATP + Formate + Tetrahydrofolate <-> ADP + Phosphate + 10-Formyltetrahydrofolate  (cytosol)
   Genes: efc:EFAU004_00976 or asac:ATHSA_0965

Genes: efc:EFAU004_01193, efc:EFAU004_01757, tmm:Tmari_1650, eat:EAT1b_2867, efau:EFAU085_02706, exm:U719_10860, efc:EFAU004_00752, lpil:LIP_0154, rum:CK1_06990, lcn:C270_04450, efc:EFAU004_01752, efc:EFAU004_00976, asac:ATHSA_0965, efc:EFAU004_01106